Phenylalanine, tyrosine and tryptophan biosynthesis in Erwinia pyrifoliae (strain Ep1/96)
Subsystem of Path2Models BMID000000140270, a genome-scale metabolic model of Erwinia pyrifoliae (strain Ep1/96). It holds 32 reactions and 23 genes.
The model assigns no subsystems; reactions are grouped by the KEGG pathway of their KEGG reaction, so a group may be only a fragment of its pathway. Arrows are two-way because the pipeline did not curate directions.

1. L-serine hydro-lyase [adding 1-C-(indol-3-yl)glycerol 3-phosphate; L-tryptophan and glyceraldehyde-3-phosphate-forming] (MNXR5139_i), EC 4.2.1.20
   H2O + D-glyceraldehyde 3-phosphate + L-tryptophan zwitterion ⇌ L-serine + (1S,2R)-1-C-(indol-3-yl)glycerol 3-phosphate(2-)  (intracellular)
   Genes: EpC_16690 or EpC_16700

2. (1S,2R)-1-C-(indol-3-yl)glycerol 3-phosphate D-glyceraldehyde-3-phosphate-lyase (MNXR5141_i), EC 4.1.2.8, 4.2.1.20
   indole + D-glyceraldehyde 3-phosphate ⇌ (1S,2R)-1-C-(indol-3-yl)glycerol 3-phosphate(2-)  (intracellular)
   Genes: EpC_16690

3. 1-(2-Carboxyphenylamino)-1-deoxy-D-ribulose-5-phosphate carboxy-lyase(cyclizing) (MNXR3091_i), EC 4.1.1.48
   H(+) + 1-(2-carboxylatophenylamino)-1-deoxy-D-ribulose 5-phosphate(3-) ⇌ CO(2) + H2O + (1S,2R)-1-C-(indol-3-yl)glycerol 3-phosphate(2-)  (intracellular)
   Genes: EpC_16710

4. prephenate hydro-lyase (decarboxylating; phenylpyruvate-forming) (MNXR4404_i), EC 1.3.1.12, 4.2.1.51, 4.2.1.91
   H(+) + prephenate ⇌ CO(2) + H2O + keto-phenylpyruvate  (intracellular)
   Genes: EpC_04440 or EpC_27720

5. L-arogenate hydro-lyase (decarboxylating; L-phenylalanine-forming) (MNXR8552_i), EC 4.2.1.51, 4.2.1.91
   H(+) + L-arogenate(1-) ⇌ CO(2) + H2O + L-phenylalanine  (intracellular)
   Genes: EpC_04440 or EpC_27720

6. Prephenate:NAD+ oxidoreductase(decarboxylating) (MNXR4402_i), EC 1.3.1.12, 1.3.1.43, 1.3.1.52
   prephenate + NAD(+) ⇌ NADH(2-) + CO(2) + 3-(4-hydroxyphenyl)pyruvate  (intracellular)
   Genes: EpC_27740

7. L-tyrosine:2-oxoglutarate aminotransferase (MNXR32524_i), EC 2.6.1.1, 2.6.1.5, 2.6.1.57, 2.6.1.9
   2-oxoglutarate + L-tyrosine zwitterion ⇌ 3-(4-hydroxyphenyl)pyruvate + L-glutamate  (intracellular)
   Genes: EpC_22570 or EpC_14180 or EpC_33110

8. Prephenate:NADP+ oxidoreductase(decarboxylating) (MNXR4403_i), EC 1.3.1.13, 1.3.1.43
   CO(2) + 3-(4-hydroxyphenyl)pyruvate + NADPH ⇌ NADP(+) + prephenate  (intracellular)
   Genes: EpC_27740

9. Shikimate:NADP+ 3-oxidoreductase (MNXR55917_i), EC 1.1.1.25, 1.1.1.282
   H(+) + NADPH + 3-Dehydroshikimate ⇌ NADP(+) + shikimate  (intracellular)
   Genes: EpC_33360 or EpC_10520

10. ATP:shikimate 3-phosphotransferase (MNXR4842_i), EC 2.7.1.71
   H(+) + 3-phosphoshikimate + ADP ⇌ ATP + shikimate  (intracellular)
   Genes: EpC_26800 or EpC_34150

11. Shikimate:pyrroloquinoline-quinone 3-oxidoreductase (MNXR59365_i), EC 1.1.5.8, 1.1.99.25
   3-Dehydroshikimate + pyrroloquinoline quinol(3-) ⇌ pyrroloquinoline quinone + shikimate  (intracellular)
   Genes: EpC_10520 or EpC_33360

12. Quinate:pyrroloquinoline-quinone 3-oxidoreductase (MNXR4557_i), EC 1.1.5.8, 1.1.99.25
   (-)-quinate + pyrroloquinoline quinone ⇌ (-)-3-dehydroquinate + pyrroloquinoline quinol(3-)  (intracellular)
   Genes: EpC_10520

13. 3-Dehydroquinate hydro-lyase (MNXR55233_i), EC 4.2.1.10
   H2O + 3-Dehydroshikimate ⇌ (-)-3-dehydroquinate  (intracellular)
   Genes: EpC_02840

14. 2-Dehydro-3-deoxy-D-arabino-heptonate 7-phosphate phosphate-lyase (cyclyzing) (MNXR1594_i), EC 4.2.3.4, 4.6.1.3
   (-)-3-dehydroquinate + phosphate ⇌ 7-phospho-2-dehydro-3-deoxy-D-arabino-heptonate  (intracellular)
   Genes: EpC_34140

15. Phosphoenolpyruvate:D-erythrose-4-phosphate C-(1-carboxyvinyl)transferase (phosphate hydrolysing, 2-carboxy-2-oxoethyl-forming) (MNXR1486_i), EC 2.5.1.54, 4.1.2.15
   H2O + D-erythrose 4-phosphate(2-) + phosphoenolpyruvate ⇌ 7-phospho-2-dehydro-3-deoxy-D-arabino-heptonate + phosphate  (intracellular)
   Genes: EpC_24200 or EpC_27750

16. shikimate:NAD+ 3-oxidoreductase (MNXR56274_i), EC 1.1.1.-, 1.1.1.25, 1.1.1.282
   H(+) + NADH(2-) + 3-Dehydroshikimate ⇌ shikimate + NAD(+)  (intracellular)
   Genes: EpC_10520 or EpC_33360

17. L-phenylalanine:NAD+ oxidoreductase (deaminating) (MNXR7121_i), EC 1.4.1.20, 1.4.1.9
   H2O + NAD(+) + L-phenylalanine ⇌ H(+) + NADH(2-) + NH4(+) + keto-phenylpyruvate  (intracellular)
   Genes: EpC_14180 or EpC_22570 or EpC_33110

18. chorismate pyruvate-lyase (amino-accepting; anthranilate-forming) (MNXR729_i), EC 4.1.3.27
   H(+) + anthranilate + H2O + pyruvate ⇌ NH4(+) + chorismate(2-)  (intracellular)
   Genes: EpC_16730 or EpC_16740

19. 5-O-(1-Carboxyvinyl)-3-phosphoshikimate phosphate-lyase (chorismate-forming) (MNXR1160_i), EC 4.2.3.5
   chorismate(2-) + phosphate ⇌ 5-O-(1-carboxylatovinyl)-3-phosphonatoshikimate  (intracellular)
   Genes: EpC_12050

20. Phosphoenolpyruvate:3-phosphoshikimate 5-O-(1-carboxyvinyl)-transferase (MNXR4464_i), EC 2.5.1.19
   3-phosphoshikimate + phosphoenolpyruvate ⇌ 5-O-(1-carboxylatovinyl)-3-phosphonatoshikimate + phosphate  (intracellular)
   Genes: EpC_22740

21. Chorismate pyruvate-lyase (amino-accepting) (MNXR32743_i), EC 4.1.3.27
   H(+) + anthranilate + pyruvate + L-glutamate ⇌ chorismate(2-) + L-glutamine zwitterion  (intracellular)
   Genes: EpC_16730 or EpC_16740

22. Chorismate pyruvatemutase (MNXR1159_i), EC 5.4.99.5
   chorismate(2-) ⇌ prephenate  (intracellular)
   Genes: EpC_13650 or EpC_27720 or EpC_27740

23. L-arogenate:2-oxoglutarate aminotransferase (MNXR8691_i), EC 2.6.1.57, 2.6.1.78
   oxaloacetate + L-arogenate(1-) ⇌ L-aspartate(1-) + prephenate  (intracellular)
   Genes: EpC_33110

24. L-arogenate:2-oxoglutarate aminotransferase (MNXR33976_i), EC 2.6.1.79
   2-oxoglutarate + L-arogenate(1-) ⇌ prephenate + L-glutamate  (intracellular)
   Genes: EpC_33110

25. L-Phenylalanine:2-oxoglutarate aminotransferase (MNXR32168_i), EC 2.6.1.1, 2.6.1.24, 2.6.1.42, 2.6.1.5, 2.6.1.57, 2.6.1.58, 2.6.1.60, 2.6.1.7, 2.6.1.9
   2-oxoglutarate + L-phenylalanine ⇌ keto-phenylpyruvate + L-glutamate  (intracellular)
   Genes: EpC_33110 or EpC_14180 or EpC_22570

26. L-Phenylalanine:oxygen oxidoreductase (deaminating) (MNXR10200_i), EC 1.4.3.2
   H2O + dioxygen + L-phenylalanine ⇌ NH4(+) + keto-phenylpyruvate + hydrogen peroxide  (intracellular)
   Genes: EpC_14180 or EpC_22570 or EpC_33110

27. L-Tyrosine:oxygen oxidoreductase (deaminating) (MNXR14134_i), EC 1.4.3.2
   H(+) + H2O + dioxygen + L-tyrosine zwitterion ⇌ H(+) + NH4(+) + 3-(4-hydroxyphenyl)pyruvate + hydrogen peroxide  (intracellular)
   Genes: EpC_14180 or EpC_22570 or EpC_33110

28. L-tyrosine:pyruvate aminotransferase (MNXR18726_i), EC 2.6.1.58
   pyruvate + L-tyrosine zwitterion ⇌ 3-(4-hydroxyphenyl)pyruvate + L-alanine zwitterion  (intracellular)
   Genes: EpC_14180 or EpC_22570 or EpC_33110

29. L-phenylalanine:pyruvate aminotransferase (MNXR8072_i), EC 2.6.1.58
   pyruvate + L-phenylalanine ⇌ keto-phenylpyruvate + L-alanine zwitterion  (intracellular)
   Genes: EpC_14180 or EpC_22570 or EpC_33110

30. L-serine hydro-lyase (adding indole; L-tryptophan-forming) (MNXR5140_i), EC 4.2.1.122, 4.2.1.20
   H2O + L-tryptophan zwitterion ⇌ indole + L-serine  (intracellular)
   Genes: EpC_16700 or EpC_16690

31. N-(5-Phospho-D-ribosyl)anthranilate:pyrophosphate phosphoribosyl-transferase (MNXR55047_i), EC 2.4.2.18
   anthranilate + 5-phosphoribosyl diphosphate ⇌ diphosphate(3-) + N-(5-phosphonato-beta-D-ribosyl)anthranilate  (intracellular)
   Genes: EpC_16720

32. N-(5-Phospho-beta-D-ribosyl)anthranilate ketol-isomerase (MNXR4422_i), EC 5.3.1.24
   N-(5-phosphonato-beta-D-ribosyl)anthranilate ⇌ 1-(2-carboxylatophenylamino)-1-deoxy-D-ribulose 5-phosphate(3-)  (intracellular)
   Genes: EpC_16710